# Cardiolipin Biosynthesis CL(18:4(6Z,9Z,12Z,15Z)/18:0/22:6(4Z,7Z,10Z,13Z,16Z,19Z)/18:0) (SMP0660202)

Organism: Rattus norvegicus
Category: Metabolite Pathway / Metabolic
Propagated by homology from S

## Description
Cardiolipin (CL) is an important component of the inner mitochondrial membrane where it constitutes about 20% of the total lipid composition. It is essential for the optimal function of numerous enzymes that are involved in mitochondrial energy metabolism (Wikipedia). Cardiolipin biosynthesis occurs mainly in the mitochondria, but there also exists an alternative synthesis route for CDP-diacylglycerol that takes place in the endoplasmic reticulum. This second route may supplement this pathway. All membrane-localized enzymes are coloured dark green in the image. First, dihydroxyacetone phosphate (or glycerone phosphate) from glycolysis is used by the cytosolic enzyme glycerol-3-phosphate dehydrogenase [NAD(+)] to synthesize sn-glycerol 3-phosphate. Second, the mitochondrial outer membrane enzyme glycerol-3-phosphate acyltransferase esterifies an acyl-group to the sn-1 position of sn-glycerol 3-phosphate to form 1-acyl-sn-glycerol 3-phosphate (lysophosphatidic acid or LPA). Third, the enzyme 1-acyl-sn-glycerol-3-phosphate acyltransferase converts LPA into phosphatidic acid (PA or 1,2-diacyl-sn-glycerol 3-phosphate) by esterifying an acyl-group to the sn-2 position of the glycerol backbone. PA is then transferred to the inner mitochondrial membrane to continue cardiolipin synthesis. Fourth, magnesium-dependent phosphatidate cytidylyltransferase catalyzes the conversion of PA into CDP-diacylglycerol. Fifth, CDP-diacylglycerol--glycerol-3-phosphate 3-phosphatidyltransferase synthesizes phosphatidylglycerophosphate (PGP). Sixth, phosphatidylglycerophosphatase and protein-tyrosine phosphatase dephosphorylates PGP to form phosphatidylglycerol (PG). Last, cardiolipin synthase catalyzes the synthesis of cardiolipin by transferring a phosphatidyl group from a second CDP-diacylglycerol to PG. It requires a divalent metal cation cofactor.

## References
PMID 15057822, PMID 22673903, PMID 15489334, PMID 15632090